Carbon metabolism - Myxococcus sp. MxC21-1
KEGG pathway myx01200
Organism: Myxococcus sp. MxC21-1 (Prokaryotes > Bacteria > Myxococcota > Myxococcus)
The steps and any description are KEGG's general ones. This genome's genes are matched to them by orthology.
Class: Pathway map

Carbon metabolism is the most basic aspect of life. This map presents an overall view of central carbon metabolism, where the number of carbons is shown for each compound denoted by a circle, excluding a cofactor (CoA, CoM, THF, or THMPT) that is replaced by an asterisk. The map contains carbon utilization pathways of glycolysis (map00010), pentose phosphate pathway (map00030), and citrate cycle (map00020), and six known carbon fixation pathways (map00710 and map00720) as well as some pathways of methane metabolism (map00680). The six carbon fixation pathways are: (1) reductive pentose phosphate cycle (Calvin cycle) in plants and cyanobacteria that perform oxygenic photosynthesis, (2) reductive citrate cycle in photosynthetic green sulfur bacteria and some chemolithoautotrophs, (3) 3-hydroxypropionate bi-cycle in photosynthetic green nonsulfur bacteria, two variants of 4-hydroxybutyrate pathways in Crenarchaeota called (4) hydroxypropionate-hydroxybutyrate cycle and (5) dicarboxylate-hydroxybutyrate cycle, and (6) reductive acetyl-CoA pathway in methanogenic bacteria.

[Glycolysis (Embden-Meyerhof pathway), glucose => pyruvate (module M00001, complete in this genome)]
1. alpha-D-Glucose => alpha-D-Glucose 6-phosphate. ATP + alpha-D-Glucose <=> ADP + alpha-D-Glucose 6-phosphate (R01786, EC 2.7.1.2). Catalysed by glucokinase: QEG98_05995.
2. alpha-D-Glucose 6-phosphate <=> D-Fructose 6-phosphate (R13199, EC 5.3.1.9). Catalysed by glucose-6-phosphate isomerase: QEG98_38585.
3. D-Fructose 6-phosphate => D-Fructose 1,6-bisphosphate. ATP + D-Fructose 6-phosphate <=> ADP + D-Fructose 1,6-bisphosphate (R00756, EC 2.7.1.11). Catalysed by 6-phosphofructokinase 2: QEG98_12530; ATP-dependent phosphofructokinase / diphosphate-dependent phosphofructokinase: QEG98_21430, QEG98_35600.
4. D-Fructose 1,6-bisphosphate <=> Glycerone phosphate + D-Glyceraldehyde 3-phosphate (R01068, EC 4.1.2.13). Catalysed by fructose-bisphosphate aldolase, class I: QEG98_19995.
5. Glycerone phosphate <=> D-Glyceraldehyde 3-phosphate. D-Glyceraldehyde 3-phosphate <=> Glycerone phosphate (R01015, EC 5.3.1.1). Catalysed by triosephosphate isomerase (TIM): tpiA (QEG98_15025).
6. D-Glyceraldehyde 3-phosphate <=> 3-Phospho-D-glyceroyl phosphate. D-Glyceraldehyde 3-phosphate + Orthophosphate + NAD+ <=> 3-Phospho-D-glyceroyl phosphate + NADH + H+ (R01061, EC 1.2.1.12). Catalysed by glyceraldehyde 3-phosphate dehydrogenase (phosphorylating): gap (QEG98_15015).
7. 3-Phospho-D-glyceroyl phosphate <=> 3-Phospho-D-glycerate. ATP + 3-Phospho-D-glycerate <=> ADP + 3-Phospho-D-glyceroyl phosphate (R01512, EC 2.7.2.3). Catalysed by phosphoglycerate kinase: QEG98_15020.
8. 3-Phospho-D-glycerate <=> 2-Phospho-D-glycerate. 2-Phospho-D-glycerate <=> 3-Phospho-D-glycerate (R01518, EC 5.4.2.11, 5.4.2.12). Catalysed by 2,3-bisphosphoglycerate-dependent phosphoglycerate mutase: QEG98_30350; 2,3-bisphosphoglycerate-independent phosphoglycerate mutase: gpmI (QEG98_06935); 2,3-bisphosphoglycerate-dependent phosphoglycerate mutase: QEG98_13625.
9. 2-Phospho-D-glycerate <=> Phosphoenolpyruvate. 2-Phospho-D-glycerate <=> Phosphoenolpyruvate + H2O (R00658, EC 4.2.1.11). Catalysed by enolase 1/2/3: eno (QEG98_23970).
10. Phosphoenolpyruvate => Pyruvate. ATP + Pyruvate <=> ADP + Phosphoenolpyruvate (R00200, EC 2.7.1.40). Catalysed by pyruvate kinase: pyk (QEG98_18840), pyk (QEG98_35205).

[Pentose phosphate pathway, non-oxidative phase, fructose-6P => ribose-5P (module M00007, complete in this genome)]
1. D-Fructose 6-phosphate + D-Glyceraldehyde 3-phosphate <=> D-Erythrose 4-phosphate + D-Xylulose 5-phosphate (R01067, EC 2.2.1.1). Catalysed by transketolase: tkt (QEG98_41160).
2. D-Erythrose 4-phosphate + D-Fructose 6-phosphate <=> Sedoheptulose 7-phosphate + D-Glyceraldehyde 3-phosphate. Sedoheptulose 7-phosphate + D-Glyceraldehyde 3-phosphate <=> D-Erythrose 4-phosphate + D-Fructose 6-phosphate (R08575, EC 2.2.1.2). Catalysed by transaldolase: fsa (QEG98_32550).
3. Sedoheptulose 7-phosphate + D-Glyceraldehyde 3-phosphate <=> D-Ribose 5-phosphate + D-Xylulose 5-phosphate (R01641, EC 2.2.1.1). Catalysed by transketolase: tkt.
4. D-Xylulose 5-phosphate <=> D-Ribulose 5-phosphate. D-Ribulose 5-phosphate <=> D-Xylulose 5-phosphate (R01529, EC 5.1.3.1). Catalysed by ribulose-phosphate 3-epimerase: rpe (QEG98_35195).
5. D-Ribulose 5-phosphate <=> D-Ribose 5-phosphate. D-Ribose 5-phosphate <=> D-Ribulose 5-phosphate (R01056, EC 5.3.1.6). Catalysed by ribose 5-phosphate isomerase A: rpiA (QEG98_30135); ribose 5-phosphate isomerase B: rpiB (QEG98_25740).

[Citrate cycle, first carbon oxidation, oxaloacetate => 2-oxoglutarate (module M00010, complete in this genome)]
1. Oxaloacetate + Acetyl-CoA <=> Citrate. Citrate + CoA <=> Acetyl-CoA + H2O + Oxaloacetate (R00351, EC 2.3.3.1). Catalysed by citrate synthase: QEG98_02510, QEG98_18860.
2. Citrate => Isocitrate. Citrate <=> cis-Aconitate + H2O (R01325, EC 4.2.1.3). Catalysed by aconitate hydratase: acnA (QEG98_07560). Then: Isocitrate <=> cis-Aconitate + H2O (R01900, EC 4.2.1.3). Catalysed by aconitate hydratase: acnA. Alternatively: Citrate <=> Isocitrate (R01324, EC 4.2.1.3). Catalysed by aconitate hydratase: acnA.
3. Isocitrate => 2-Oxoglutarate. Isocitrate + NADP+ <=> Oxalosuccinate + NADPH + H+ (R01899, EC 1.1.1.42). Catalysed by isocitrate dehydrogenase: icd (QEG98_18965). Then: Oxalosuccinate <=> 2-Oxoglutarate + CO2 (R00268, EC 1.1.1.42). Catalysed by isocitrate dehydrogenase: icd. Alternatively: Isocitrate + NADP+ <=> 2-Oxoglutarate + CO2 + NADPH + H+ (R00267, EC 1.1.1.42). Catalysed by isocitrate dehydrogenase: icd. Alternatively: Isocitrate + NAD+ <=> 2-Oxoglutarate + CO2 + NADH + H+ (R00709, EC 1.1.1.41). Catalysed by isocitrate dehydrogenase (NAD+): QEG98_35405.

[Glyoxylate cycle (module M00012, complete in this genome)]
1. Acetyl-CoA + Oxaloacetate <=> Citrate. Reaction R00351 (QEG98_02510, QEG98_18860), as in step 1 of module M00010.
2. Citrate => cis-Aconitate. Reaction R01325 (acnA), as in step 2 of module M00010.
3. cis-Aconitate => Isocitrate. Reaction R01900 (acnA), as in step 2 of module M00010.
4. Isocitrate => Glyoxylate. Isocitrate <=> Succinate + Glyoxylate (R00479, EC 4.1.3.1). Catalysed by isocitrate/methylisocitrate lyase: aceA (QEG98_35945).
5. Acetyl-CoA + Glyoxylate <=> (S)-Malate. (S)-Malate + CoA <=> Acetyl-CoA + H2O + Glyoxylate (R00472, EC 2.3.3.9). Catalysed by malate synthase: aceB (QEG98_35940).
6. (S)-Malate <=> Oxaloacetate. (S)-Malate + NAD+ <=> Oxaloacetate + NADH + H+ (R00342, EC 1.1.1.37). Catalysed by malate dehydrogenase: mdh (QEG98_18970).

[Glycine cleavage system (module M00621, complete in this genome)]
1. Glycine + Lipoylprotein <=> [Protein]-S8-aminomethyldihydrolipoyllysine + CO2 (R03425, EC 1.4.4.2). Catalysed by glycine cleavage system P protein (glycine dehydrogenase): gcvP (QEG98_16285).
2. [Protein]-S8-aminomethyldihydrolipoyllysine + Tetrahydrofolate <=> Dihydrolipoylprotein + 5,10-Methylenetetrahydrofolate + Ammonia (R04125, EC 2.1.2.10). Catalysed by glycine cleavage system T protein (aminomethyltransferase): gcvT (QEG98_16275).
3. Dihydrolipoylprotein => Lipoylprotein. Dihydrolipoylprotein + NAD+ <=> Lipoylprotein + NADH + H+ (R03815, EC 1.8.1.4). Catalysed by dihydrolipoyl dehydrogenase: lpdA (QEG98_22530).
4. From the substrate of step 2: Glycine + Tetrahydrofolate => Ammonia + 5,10-Methylenetetrahydrofolate. Glycine + Tetrahydrofolate + NAD+ <=> 5,10-Methylenetetrahydrofolate + Ammonia + CO2 + NADH + H+ (R01221, EC 1.4.1.27). Catalysed by glycine cleavage system P protein (glycine dehydrogenase): gcvP; dihydrolipoyl dehydrogenase: lpdA; glycine cleavage system T protein (aminomethyltransferase): gcvT; glycine cleavage system H protein: gcvH (QEG98_16280).

[Cysteine biosynthesis, serine => cysteine (module M00021, complete in this genome)]
1. L-Serine => O-Acetyl-L-serine. L-Serine + Acetyl-CoA <=> O-Acetyl-L-serine + CoA (R00586, EC 2.3.1.30). Catalysed by serine O-acetyltransferase: QEG98_08835, QEG98_17500, QEG98_41665.
2. O-Acetyl-L-serine + Hydrogen sulfide => L-Cysteine. O-Acetyl-L-serine + Hydrogen sulfide <=> L-Cysteine + Acetate (R00897, EC 2.5.1.47). Catalysed by cysteine synthase: QEG98_05715, cysK (QEG98_08830), QEG98_22260.

[Pentose phosphate pathway (Pentose phosphate cycle) (module M00004, partly present)]
1. beta-D-Glucose 6-phosphate => D-Glucono-1,5-lactone 6-phosphate. beta-D-Glucose 6-phosphate + NADP+ <=> D-Glucono-1,5-lactone 6-phosphate + NADPH + H+ (R02736, EC 1.1.1.363, 1.1.1.49). Catalysed by glucose-6-phosphate 1-dehydrogenase: zwf (QEG98_05495). Alternatively: beta-D-Glucose 6-phosphate + NAD+ <=> D-Glucono-1,5-lactone 6-phosphate + NADH + H+ (R10907, EC 1.1.1.363). Catalysed by glucose-6-phosphate 1-dehydrogenase: zwf.
2. D-Glucono-1,5-lactone 6-phosphate => 6-Phospho-D-gluconate. Reaction R02035. No gene is listed for this step.
3. 6-Phospho-D-gluconate => D-Ribulose 5-phosphate. 6-Phospho-D-gluconate + NADP+ <=> D-Ribulose 5-phosphate + CO2 + NADPH + H+ (R01528, EC 1.1.1.44). Catalysed by 6-phosphogluconate dehydrogenase: gndA (QEG98_05485). Alternatively: 6-Phospho-D-gluconate + NAD+ <=> D-Ribulose 5-phosphate + CO2 + NADH + H+ (R10221, EC 1.1.1.343). Catalysed by 6-phosphogluconate dehydrogenase: gndA.
4. D-Ribulose 5-phosphate <=> D-Xylulose 5-phosphate. Reaction R01529 (rpe), as in step 4 of module M00007.
5. From the product of step 3: D-Ribulose 5-phosphate <=> D-Ribose 5-phosphate. Reaction R01056 (rpiA, rpiB), as in step 5 of module M00007.
6. D-Ribose 5-phosphate + D-Xylulose 5-phosphate <=> Sedoheptulose 7-phosphate + D-Glyceraldehyde 3-phosphate. Reaction R01641 (tkt), as in step 3 of module M00007.
7. Sedoheptulose 7-phosphate + D-Glyceraldehyde 3-phosphate <=> D-Erythrose 4-phosphate + D-Fructose 6-phosphate. Reaction R08575 (fsa), as in step 2 of module M00007.
8. D-Erythrose 4-phosphate + D-Xylulose 5-phosphate <=> D-Fructose 6-phosphate + D-Glyceraldehyde 3-phosphate. Reaction R01067 (tkt), as in step 1 of module M00007.
9. D-Fructose 6-phosphate <=> alpha-D-Glucose 6-phosphate. Reaction R13199 (QEG98_38585), as in step 2 of module M00001.
10. alpha-D-Glucose 6-phosphate <=> beta-D-Glucose 6-phosphate (R02739, EC 5.3.1.9). Catalysed by glucose-6-phosphate isomerase: QEG98_38585.

[Citrate cycle (TCA cycle, Krebs cycle) (module M00009, partly present)]
1. Acetyl-CoA + Oxaloacetate <=> Citrate. Reaction R00351 (QEG98_02510, QEG98_18860), as in step 1 of module M00010.
2. Citrate => Isocitrate. Reaction R01325 (acnA), as in step 2 of module M00010. Then: Reaction R01900 (acnA), as in step 2 of module M00010. Alternatively: Reaction R01324 (acnA), as in step 2 of module M00010.
3. Isocitrate => 2-Oxoglutarate. Reaction R01899 (icd), as in step 3 of module M00010. Then: Reaction R00268 (icd), as in step 3 of module M00010. Alternatively: Reaction R00267 (icd), as in step 3 of module M00010. Alternatively: Reaction R00709 (QEG98_35405), as in step 3 of module M00010.
4. 2-Oxoglutarate + Enzyme N6-(lipoyl)lysine => [Dihydrolipoyllysine-residue succinyltransferase] S-succinyldihydrolipoyllysine. 2-Oxoglutarate + Thiamin diphosphate <=> 3-Carboxy-1-hydroxypropyl-ThPP + CO2 (R00621, EC 1.2.4.2). Catalysed by 2-oxoglutarate dehydrogenase E1 component: QEG98_33190. Then: 3-Carboxy-1-hydroxypropyl-ThPP + Enzyme N6-(lipoyl)lysine <=> [Dihydrolipoyllysine-residue succinyltransferase] S-succinyldihydrolipoyllysine + Thiamin diphosphate (R03316, EC 1.2.4.2). Catalysed by 2-oxoglutarate dehydrogenase E1 component: QEG98_33190. Alternatively: 2-Oxoglutarate + Enzyme N6-(lipoyl)lysine <=> [Dihydrolipoyllysine-residue succinyltransferase] S-succinyldihydrolipoyllysine + CO2 (R01700, EC 1.2.4.2). Catalysed by 2-oxoglutarate dehydrogenase E1 component: QEG98_33190.
5. [Dihydrolipoyllysine-residue succinyltransferase] S-succinyldihydrolipoyllysine => Succinyl-CoA + Enzyme N6-(dihydrolipoyl)lysine. Succinyl-CoA + Enzyme N6-(dihydrolipoyl)lysine <=> CoA + [Dihydrolipoyllysine-residue succinyltransferase] S-succinyldihydrolipoyllysine (R02570, EC 2.3.1.61). Catalysed by 2-oxoglutarate dehydrogenase E2 component (dihydrolipoamide succinyltransferase): odhB (QEG98_33195).
6. Enzyme N6-(dihydrolipoyl)lysine => Enzyme N6-(lipoyl)lysine. Enzyme N6-(dihydrolipoyl)lysine + NAD+ <=> Enzyme N6-(lipoyl)lysine + NADH + H+ (R07618, EC 1.8.1.4). Catalysed by dihydrolipoyl dehydrogenase: lpdA.
7. Succinyl-CoA <=> Succinate. ATP + Succinate + CoA <=> ADP + Orthophosphate + Succinyl-CoA (R00405, EC 6.2.1.5). Catalysed by succinyl-CoA synthetase alpha subunit: sucD (QEG98_18990); succinyl-CoA synthetase beta subunit: sucC (QEG98_18985).
8. Succinate <=> Fumarate. Quinone + Succinate <=> Hydroquinone + Fumarate (R02164, EC 1.3.5.1). Catalysed by succinate dehydrogenase flavoprotein subunit: sdhA (QEG98_18975); succinate dehydrogenase iron-sulfur subunit: sdhB (QEG98_18980).
9. Fumarate <=> (S)-Malate. (S)-Malate <=> Fumarate + H2O (R01082, EC 4.2.1.2). Catalysed by fumarate hydratase, class I: QEG98_16930; fumarate hydratase, class II: fumC (QEG98_35930).
10. (S)-Malate <=> Oxaloacetate. Reaction R00342 (mdh), as in step 6 of module M00012.

[Reductive citrate cycle (Arnon-Buchanan cycle) (module M00173, partly present)]
1. Acetyl-CoA <=> Pyruvate. Reaction R01196 or R10866. No gene is listed for this step.
2. Pyruvate => Phosphoenolpyruvate. ATP + Pyruvate + H2O <=> AMP + Phosphoenolpyruvate + Orthophosphate (R00199, EC 2.7.9.2). Catalysed by pyruvate, water dikinase: ppsA (QEG98_37980).
3. Phosphoenolpyruvate => Oxaloacetate. Orthophosphate + Oxaloacetate <=> H2O + Phosphoenolpyruvate + CO2 (R00345, EC 4.1.1.31). Catalysed by phosphoenolpyruvate carboxylase: QEG98_24665.
  Alternative to steps 2-3: Pyruvate => Oxaloacetate. ATP + Pyruvate + HCO3- <=> ADP + Orthophosphate + Oxaloacetate (R00344, EC 6.4.1.1). Catalysed by pyruvate carboxylase: QEG98_20765.
4. Oxaloacetate <=> (S)-Malate. Reaction R00342 (mdh), as in step 6 of module M00012.
5. (S)-Malate <=> Fumarate. Reaction R01082 (QEG98_16930, fumC), as in step 9 of module M00009.
6. Fumarate <=> Succinate. Reaction R02164 (sdhA, sdhB), as in step 8 of module M00009.
7. Succinate <=> Succinyl-CoA. Reaction R00405 (sucD, sucC), as in step 7 of module M00009.
8. Succinyl-CoA <=> 2-Oxoglutarate. Reaction R01197. No gene is listed for this step.
9. 2-Oxoglutarate <=> Isocitrate. Reaction R00267 (icd), as in step 3 of module M00010.
10. Isocitrate => cis-Aconitate. Reaction R01900 (acnA), as in step 2 of module M00010.
11. cis-Aconitate => Citrate. Reaction R01325 (acnA), as in step 2 of module M00010.
12. Citrate => (3S)-Citryl-CoA. Reaction R01322. No gene is listed for this step.
13. (3S)-Citryl-CoA => Oxaloacetate + Acetyl-CoA. Reaction R00354. No gene is listed for this step.

[Serine biosynthesis, glycerate-3P => serine (module M00020, partly present)]
1. 3-Phospho-D-glycerate => 3-Phosphonooxypyruvate. 3-Phospho-D-glycerate + NAD+ <=> 3-Phosphonooxypyruvate + NADH + H+ (R01513, EC 1.1.1.95). Catalysed by D-3-phosphoglycerate dehydrogenase / 2-oxoglutarate reductase: serA (QEG98_35505).
2. 3-Phosphonooxypyruvate => O-Phospho-L-serine. O-Phospho-L-serine + 2-Oxoglutarate <=> 3-Phosphonooxypyruvate + L-Glutamate (R04173, EC 2.6.1.52). Catalysed by phosphoserine aminotransferase: serC (QEG98_26850).
3. O-Phospho-L-serine => L-Serine. Reaction R00582. No gene is listed for this step.

[Further reactions]
  Acetyl-CoA => Malonyl-CoA. ATP + Acetyl-CoA + HCO3- <=> ADP + Orthophosphate + Malonyl-CoA (R00742, EC 6.4.1.2). Catalysed by acetyl-CoA carboxylase, biotin carboxylase subunit: accC (QEG98_06390), QEG98_30710, accC (QEG98_31680); acetyl-CoA carboxylase carboxyl transferase subunit alpha: QEG98_21560; acetyl-CoA carboxylase carboxyl transferase subunit beta: accD (QEG98_14350); acetyl-CoA carboxylase biotin carboxyl carrier protein: QEG98_30705, accB (QEG98_31685).
  3-Hydroxypropionyl-CoA => Propenoyl-CoA. 3-Hydroxypropionyl-CoA <=> Propenoyl-CoA + H2O (R03045, EC 4.2.1.17). Catalysed by 3-hydroxyacyl-CoA dehydrogenase / enoyl-CoA hydratase / 3-hydroxybutyryl-CoA epimerase: fadJ (QEG98_29545), QEG98_39130.
  Propanoyl-CoA => (S)-Methylmalonyl-CoA. ATP + Propanoyl-CoA + HCO3- <=> ADP + Orthophosphate + (S)-Methylmalonyl-CoA (R01859, EC 6.4.1.3). Catalysed by propionyl-CoA carboxylase beta subunit: QEG98_06400.
  (R)-Methylmalonyl-CoA <=> Succinyl-CoA (R00833, EC 5.4.99.2). Catalysed by methylmalonyl-CoA mutase: scpA (QEG98_11930).
  Crotonoyl-CoA <=> (S)-3-Hydroxybutanoyl-CoA. (S)-3-Hydroxybutanoyl-CoA <=> Crotonoyl-CoA + H2O (R03026, EC 4.2.1.150, 4.2.1.17). Catalysed by short-chain-enoyl-CoA hydratase: QEG98_20305; 3-hydroxyacyl-CoA dehydrogenase / enoyl-CoA hydratase / 3-hydroxybutyryl-CoA epimerase: fadJ, QEG98_39130.
  (S)-3-Hydroxybutanoyl-CoA <=> Acetoacetyl-CoA. (S)-3-Hydroxybutanoyl-CoA + NAD+ <=> Acetoacetyl-CoA + NADH + H+ (R01975, EC 1.1.1.35). Catalysed by 3-hydroxyacyl-CoA dehydrogenase / enoyl-CoA hydratase / 3-hydroxybutyryl-CoA epimerase: fadJ, QEG98_39130; 3-hydroxyacyl-CoA dehydrogenase: QEG98_27855.
  Acetoacetyl-CoA <=> Acetyl-CoA. 2 Acetyl-CoA <=> CoA + Acetoacetyl-CoA (R00238, EC 2.3.1.9). Catalysed by acetyl-CoA C-acetyltransferase: QEG98_20265, QEG98_39135.
  D-Erythrose 4-phosphate + Glycerone phosphate => Sedoheptulose 1,7-bisphosphate. Sedoheptulose 1,7-bisphosphate <=> Glycerone phosphate + D-Erythrose 4-phosphate (R01829, EC 4.1.2.13). Catalysed by fructose-bisphosphate aldolase, class I: QEG98_19995.
  Hydrogen peroxide => Oxygen. 2 Hydrogen peroxide <=> Oxygen + 2 H2O (R00009, EC 1.11.1.6). Catalysed by catalase: QEG98_23535, QEG98_34695.
  Glycine => L-Serine. 5,10-Methylenetetrahydrofolate + Glycine + H2O <=> Tetrahydrofolate + L-Serine (R00945, EC 2.1.2.1). Catalysed by glycine hydroxymethyltransferase: QEG98_24795.
  Acetate => Acetyl-CoA. ATP + Acetate + CoA <=> AMP + Diphosphate + Acetyl-CoA (R00235, EC 6.2.1.1). Catalysed by acetyl-CoA synthetase: QEG98_05475, acs (QEG98_13615), acs (QEG98_32170).
  10-Formyltetrahydrofolate => 5,10-Methenyltetrahydrofolate. 5,10-Methenyltetrahydrofolate + H2O <=> 10-Formyltetrahydrofolate + H+ (R01655, EC 3.5.4.9). Catalysed by methylenetetrahydrofolate dehydrogenase (NADP+) / methenyltetrahydrofolate cyclohydrolase: QEG98_11740, folD (QEG98_16240).
  5,10-Methenyltetrahydrofolate => 5,10-Methylenetetrahydrofolate. 5,10-Methylenetetrahydrofolate + NADP+ <=> 5,10-Methenyltetrahydrofolate + NADPH (R01220, EC 1.5.1.5). Catalysed by methylenetetrahydrofolate dehydrogenase (NADP+) / methenyltetrahydrofolate cyclohydrolase: QEG98_11740, folD.
  5,10-Methylenetetrahydrofolate => 5-Methyltetrahydrofolate. 5-Methyltetrahydrofolate + NAD+ <=> 5,10-Methylenetetrahydrofolate + NADH + H+ (R07168, EC 1.5.1.54). Catalysed by methylenetetrahydrofolate reductase (NADH): metF (QEG98_16270).
  Propanoyl-CoA => Propenoyl-CoA. Electron-transferring flavoprotein + Propanoyl-CoA <=> Reduced electron-transferring flavoprotein + Propenoyl-CoA (R04432, EC 1.3.8.1). Catalysed by butyryl-CoA dehydrogenase: QEG98_20295.
  Propanoyl-CoA => Propenoyl-CoA. Propanoyl-CoA + Oxygen <=> Propenoyl-CoA + Hydrogen peroxide (R12356, EC 1.3.3.6). Catalysed by acyl-CoA oxidase: QEG98_35875.
  3-Oxopropanoate => Acetyl-CoA. 3-Oxopropanoate + CoA + NAD+ <=> Acetyl-CoA + CO2 + NADH + H+ (R00705, EC 1.2.1.18, 1.2.1.27). Catalysed by malonate-semialdehyde dehydrogenase (acetylating) / methylmalonate-semialdehyde dehydrogenase: QEG98_00600.
  3-Oxopropanoate => Acetyl-CoA. 3-Oxopropanoate + CoA + NADP+ <=> Acetyl-CoA + CO2 + NADPH + H+ (R00706, EC 1.2.1.18). Catalysed by malonate-semialdehyde dehydrogenase (acetylating) / methylmalonate-semialdehyde dehydrogenase: QEG98_00600.
  D-Ribose 5-phosphate <=> 5-Phospho-alpha-D-ribose 1-diphosphate. ATP + D-Ribose 5-phosphate <=> AMP + 5-Phospho-alpha-D-ribose 1-diphosphate (R01049, EC 2.7.6.1). Catalysed by ribose-phosphate pyrophosphokinase: QEG98_27535.
  2-Oxoglutarate <=> L-Glutamate. L-Glutamate + NADP+ + H2O <=> 2-Oxoglutarate + Ammonia + NADPH + H+ (R00248, EC 1.4.1.3). Catalysed by glutamate dehydrogenase (NAD(P)+): QEG98_23165, QEG98_32275.
  (Z)-But-2-ene-1,2,3-tricarboxylate <=> (2S,3R)-3-Hydroxybutane-1,2,3-tricarboxylate. (2S,3R)-3-Hydroxybutane-1,2,3-tricarboxylate <=> (Z)-But-2-ene-1,2,3-tricarboxylate + H2O (R04425, EC 4.2.1.99). Catalysed by aconitate hydratase A / 2-methylisocitrate dehydratase: acnA.
  Pyruvate => Acetyl-CoA. Pyruvate + CoA + NAD+ <=> Acetyl-CoA + CO2 + NADH + H+ (R00209, EC 1.2.1.104). Catalysed by pyruvate dehydrogenase E1 component subunit alpha: pdhA (QEG98_14135); pyruvate dehydrogenase E1 component subunit beta: QEG98_14140; dihydrolipoyl dehydrogenase: lpdA; pyruvate dehydrogenase E2 component (dihydrolipoyllysine-residue acetyltransferase): QEG98_14150, QEG98_22520.
  Butanoyl-CoA => Crotonoyl-CoA. Butanoyl-CoA + FAD <=> FADH2 + Crotonoyl-CoA (R01175, EC 1.3.3.6, 1.3.8.1). Catalysed by acyl-CoA oxidase: QEG98_35875; butyryl-CoA dehydrogenase: QEG98_20295.
  (S)-3-Hydroxybutanoyl-CoA <=> Acetoacetyl-CoA. (S)-3-Hydroxybutanoyl-CoA + NADP+ <=> Acetoacetyl-CoA + NADPH + H+ (R01976, EC 1.1.1.157). Catalysed by 3-hydroxybutyryl-CoA dehydrogenase: QEG98_11540, QEG98_20310.
  2-Oxoglutarate => Succinyl-CoA. 2-Oxoglutarate + CoA + NAD+ <=> Succinyl-CoA + CO2 + NADH + H+ (R08549, EC 1.2.1.105). Catalysed by 2-oxoglutarate dehydrogenase E1 component: QEG98_33190; dihydrolipoyl dehydrogenase: lpdA; 2-oxoglutarate dehydrogenase E2 component (dihydrolipoamide succinyltransferase): odhB.
  alpha-D-Glucose 6-phosphate <=> beta-D-Fructose 6-phosphate (R02740, EC 5.3.1.9). Catalysed by glucose-6-phosphate isomerase: QEG98_38585.
  L-Serine => Ammonia + Pyruvate. L-Serine <=> Pyruvate + Ammonia (R00220, EC 4.3.1.17, 4.3.1.19). Catalysed by L-serine dehydratase: QEG98_34685; threonine dehydratase: ilvA (QEG98_32280); L-serine/L-threonine ammonia-lyase: QEG98_34590.
  Formate => CO2. Formate + NAD+ <=> H+ + CO2 + NADH (R00519, EC 1.17.1.9). Catalysed by formate dehydrogenase major subunit: fdh (QEG98_20610); formate dehydrogenase iron-sulfur subunit: QEG98_20615.
  D-Gluconic acid => 6-Phospho-D-gluconate. ATP + D-Gluconic acid <=> ADP + 6-Phospho-D-gluconate (R01737, EC 2.7.1.12). Catalysed by gluconokinase: QEG98_03615.
  Formaldehyde => Formate. S-Formylglutathione + H2O <=> Formate + Glutathione (R00527, EC 3.1.2.12). Catalysed by S-formylglutathione hydrolase: fghA (QEG98_39675).
  Formaldehyde => Formate. S-(Hydroxymethyl)glutathione + NAD+ <=> S-Formylglutathione + NADH + H+ (R06983, EC 1.1.1.284). Catalysed by S-(hydroxymethyl)glutathione dehydrogenase / alcohol dehydrogenase: QEG98_39680.

[Other genes on the map]
  QEG98_00205: glucose 1-dehydrogenase [K22969; EC 1.1.1.47]
  QEG98_34635: glucose 1-dehydrogenase [K22969; EC 1.1.1.47]

[Modules complete in this genome]
  Cysteine biosynthesis, serine => cysteine (M00021)
  Citrate cycle, first carbon oxidation, oxaloacetate => 2-oxoglutarate (M00010)
  Glyoxylate cycle (M00012)
  Glycolysis, core module involving three-carbon compounds (M00002)
  PRPP biosynthesis, ribose-5P => PRPP (M00005)
  Glycolysis (Embden-Meyerhof pathway), glucose => pyruvate (M00001)
  Pentose phosphate pathway, non-oxidative phase, fructose-6P => ribose-5P (M00007)
  Glycine cleavage system (M00621)
  CAM (Crassulacean acid metabolism), dark (M00168)
  Pyruvate oxidation, pyruvate => acetyl-CoA (M00307)
